Methane metabolism in Clostridium sp. CAG:354
Subsystem of 1262799.0 (lanl/friendlyNets), a genome-scale metabolic model of Clostridium sp. CAG:354. It holds 3 reactions and 3 genes.
The model file names no subsystems; reactions are grouped by the subsystem or pathway that their identifiers have in BiGG, VMH, KEGG or MetaCyc, so a group may be only a fragment of its pathway.

1. ATP:D-fructose-6-phosphate 1-phosphotransferase, EC 2.7.1.11
   D-fructose-6-phosphate + ATP -> D-fructose-1,6-bisphosphate + ADP + H+  (cytosol)
   Genes: CDE10189.1

2. D-Fructose-1,6-bisphosphate 1-phosphohydrolase, EC 3.1.3.11
   H2O + D-fructose-1,6-bisphosphate -> Phosphate + D-fructose-6-phosphate  (cytosol)
   Genes: CDE11377.1

3. D-fructose-1,6-bisphosphate D-glyceraldehyde-3-phosphate-lyase (glycerone-phosphate-forming), EC 4.1.2.13
   D-fructose-1,6-bisphosphate <-> Glycerone-phosphate + Glyceraldehyde3-phosphate  (cytosol)
   Genes: CDE10025.1

Genes: CDE10189.1, CDE11377.1, CDE10025.1